One subsystem of Catenibacterium_mitsuokai (ChildrenGutMicrobialGEMs), a genome-scale metabolic model of Catenibacterium mitsuokai: 3 reactions.

1. Acetyl-CoA:formate C-acetyltransferase, EC 2.3.1.-
   CoA + 2-Oxobutyrate ⇌ Formate + Propionyl-CoA  (cytosol)
   KEGG R06987

2. ATP:acetate phosphotransferase, EC 2.7.2.1
   H+ + ATP + Propionate ⇌ ADP + Propionyl phosphate  (cytosol)
   KEGG R01353

3. Propane-1,2-diol:NAD+ oxidoreductase, EC 1.1.1.77
   NAD + 1,2-Propanediol ⇌ H+ + NADH + L-Lactaldehyde  (cytosol)
   KEGG R02257

Subsystem: Propanoate metabolism